One subsystem of 626940.1115 (emmamglass/ProbioticsAndWomensHealth), a genome-scale metabolic model of Phascolarctobacterium succinatutens: 4 reactions and 4 genes.
The model file names no subsystems; reactions are grouped by the subsystem or pathway that their identifiers have in BiGG, VMH, KEGG or MetaCyc, so a group may be only a fragment of its pathway.
The model names genes by KEGG entries, such as cbol:CGC65_02880. These are probably homologs, not this organism's own genes.

1. 2,5-dioxopentanoate:NADP+ 5-oxidoreductase, EC 1.2.1.26, 1.2.1.3
   2,5-Dioxopentanoate + H2O + NADP <=> NADPH + 2-Oxoglutarate + 2 H+  (cytosol)
   Genes: cbol:CGC65_02880

2. GALU, EC 2.7.7.9
   UTP + Glucose-1-phosphate <=> PPi + UDP-glucose  (cytosol)
   Genes: pfac:PFJ30894_02340

3. D-Altronate:NAD+ 3-oxidoreductase, EC 1.1.1.58
   D-Altronate + NAD <=> D-Tagaturonate + NADH + H+  (cytosol)
   Genes: sbu:SpiBuddy_3010

4. Ribulose Phosphate 3 Epimerase, EC 5.-.-.-, 5.1.3.1, 5.1.3.22
   L-ribulose-5-phosphate <=> L-Xylulose 5-phosphate  (cytosol)
   Genes: ntr:B0W44_12440

Subsystem: Pentose and glucuronate interconversions